One subsystem of Klebsiella_variicola_Metacyc (JunGeng/Microbiota-D3), a genome-scale metabolic model of Klebsiella variicola: 9 reactions and 19 genes.

reaction | equation | compartment | EC | gene rule | PMID
fumarase;fumarate hydratase;fumarase C;fumarase A;fumarase B | (S)-malate <=> fumarate + H2O | system | 4.2.1.2 | WP_012541399.1 or WP_012541897.1 or WP_012968340.1 or WP_040968471.1 | -
succinyl-CoA synthetase (ADP-forming);succinate-CoA ligase;Succinyl-CoA ligase;succinyl-CoA ligase | ATP + CoA + succinate <=> ADP + phosphate + succinyl-CoA | system | 6.2.1.5 | WP_002895039.1 or WP_004885990.1 | -
phosphoenolpyruvate carboxylase | hydrogencarbonate + phosphoenolpyruvate => oxaloacetate + phosphate | system | 4.1.1.31 | WP_008807858.1 | -
citrate synthase | acetyl-CoA + oxaloacetate + H2O => citrate + CoA + H+ | system | 2.3.3.16, 2.3.3.1 | WP_008805683.1 or WP_012542569.1 | -
citrate hydro-lyase;citrate dehydratase;citrate hydro-lyase (cis-aconitate-forming);aconitase;aconitate hydratase;Cytoplasmic aconitate hydratase | citrate <=> cis-aconitate + H2O | system | - | WP_022065863.1 or WP_071891597.1 | -
D-threo-isocitrate hydro-lyase (cis-aconitate-forming);aconitate hydratase;aconitase | cis-aconitate + H2O <=> D-threo-isocitrate | system | - | WP_022065863.1 | -
aspartate aminotransferase;aspartate transaminase | 2-oxoglutarate + L-aspartate <=> L-glutamate + oxaloacetate | system | 2.6.1.1 | WP_008805871.1 or WP_040968692.1 or WP_040975786.1 | -
glutamate dehydrogenase 1 (NADP-dependent);glutamate dehydrogenase 2 (NADP-dependent);glutamate dehydrogenase (NADP-dependent);L-glutamate:NADP+ oxidoreductase (deaminating) | L-glutamate + NADP+ + H2O <=> 2-oxoglutarate + ammonium + NADPH + H+ | system | 1.4.1.4 | WP_008803840.1 or WP_008806660.1 or WP_008806661.1 or WP_008807617.1 | -
malate dehydrogenase;malate dehydrogenase (NAD-linked);malate dehydrogenase (NAD) | (S)-malate + NAD+ <=> NADH + oxaloacetate + H+ | system | 1.1.1.37 | WP_008806678.1 | -

Genes: WP_008803840.1, WP_008806660.1, WP_008806661.1, WP_008807617.1, WP_012541399.1, WP_012541897.1, WP_012968340.1, WP_040968471.1, WP_008805683.1, WP_012542569.1, WP_022065863.1, WP_071891597.1, WP_008805871.1, WP_040968692.1, WP_040975786.1, WP_002895039.1, WP_004885990.1, WP_008807858.1, WP_008806678.1

Subsystem: partial TCA cycle (obligate autotrophs)